Pathway: Exopolysaccharide biosynthesis - Helicobacter pylori Rif1
KEGG pathway her00543
Organism: Helicobacter pylori Rif1 (Prokaryotes > Bacteria > Campylobacterota > Helicobacter)
Genes are placed on KEGG's reference pathway by orthology. The organism may not use every step.
Class: Metabolism > Glycan biosynthesis and metabolism

Extracellular polysaccharides or exopolysaccharides (EPS) are diverse macromolecules synthesized by microorganisms and secreted into the surrounding environment. Major parts of biofilms for bacterial communities are formed by exopolysaccharides, such as colonic acid, alginate, Psl polysaccharide, poly-N-acetyl-glucosamine and vibrio polysaccharide. Other examples of EPSs include amylovoran and stewartan in plant-pathogenic bacteria, as well as industrially used xanthan.

Genes:
- C695_04390: alginate O-acetylation protein (algI) [K19294]
- C695_06275: serine acetyltransferase [K00640; EC 2.3.1.30]
